One subsystem of SRR9274983.asm1 (Gibbons-Lab/2021_microbiome_course_data), a genome-scale metabolic model of an organism or community that the file does not name: 3 reactions and 3 genes.
The model file names no subsystems; reactions are grouped by the subsystem or pathway that their identifiers have in BiGG, VMH, KEGG or MetaCyc, so a group may be only a fragment of its pathway.

1. Acetolactate synthase (step 2)
   2-(alpha-Hydroxyethyl)thiamine diphosphate + Pyruvate => (S)-2-Acetolactate + Thiamine diphosphate  (cytosol)
   Genes: k141_158_14 or k141_158_15

2. Ketol-acid reductoisomerase
   (S)-2-Aceto-2-hydroxybutanoate => (R)-3-Hydroxy-3-methyl-2-oxopentanoate  (cytosol)
   Genes: k141_52_22

3. Ketol-acid reductoisomerase, (R)-2,3-Dihydroxy-3-methylpentanoate forming
   (R)-3-Hydroxy-3-methyl-2-oxopentanoate + H+ + Nicotinamide adenine dinucleotide phosphate - reduced => (R)-2,3-Dihydroxy-3-methylpentanoate + Nicotinamide adenine dinucleotide phosphate  (cytosol)
   Genes: k141_52_22

Genes: k141_158_14, k141_158_15, k141_52_22

Subsystem: Amino acid metabolism: Valine, Leucine and Isoleucine biosynthesis